Inositol phosphate metabolism in Belliella baltica (strain DSM 15883 / CIP 108006 / LMG 21964 / BA134)
Subsystem of Path2Models BMID000000142667, a genome-scale metabolic model of Belliella baltica (strain DSM 15883 / CIP 108006 / LMG 21964 / BA134). It holds 4 reactions and 2 genes.
The model assigns no subsystems; reactions are grouped by the KEGG pathway of their KEGG reaction, so a group may be only a fragment of its pathway. Arrows are two-way because the pipeline did not curate directions.

- glycerone phosphate <-> D-glyceraldehyde 3-phosphate in the intracellular. D-glyceraldehyde-3-phosphate aldose-ketose-isomerase (EC 5.3.1.1), encoded by Belba_1070. KEGG R01015.
- H2O + 1D-myo-inositol 3-phosphate(2-) <-> myo-inositol + phosphate in the intracellular. 1D-myo-Inositol 3-phosphate phosphohydrolase (EC 3.1.3.25), encoded by Belba_1181. KEGG R01187.
- H2O + 1D-myo-inositol 4-phosphate(2-) <-> myo-inositol + phosphate in the intracellular. 1D-myo-Inositol 4-phosphate phosphohydrolase (EC 3.1.3.25), encoded by Belba_1181. KEGG R01186.
- H2O + 1D-myo-inositol 1-phosphate(2-) <-> myo-inositol + phosphate in the intracellular. 1D-myo-Inositol 1-phosphate phosphohydrolase (EC 3.1.3.25), encoded by Belba_1181. KEGG R01185.